Path2Models BMID000000142090: Glutathione metabolism
Organism: Ralstonia solanacearum (strain Po82)
15 reactions and 23 genes.
The model assigns no subsystems; reactions are grouped by the KEGG pathway of their KEGG reaction, so a group may be only a fragment of its pathway. Arrows are two-way because the pipeline did not curate directions.

1. D-glucose-6-phosphate:NADP+ 1-oxidoreductase (MNXR2456_i), EC 1.1.1.49
   H(+) + 6-O-phosphono-D-glucono-1,5-lactone + NADPH <-> NADP(+) + beta-D-glucose 6-phosphate(2-)  (intracellular)
   Genes: RSPO_m01546

2. Isocitrate:NADP+ oxidoreductase (decarboxylating) (MNXR31729_i), EC 1.1.1.42
   CO(2) + 2-oxoglutarate + NADPH <-> NADP(+) + isocitrate(3-)  (intracellular)
   Genes: RSPO_c00965

3. glutathione:NADP+ oxidoreductase (MNXR2826_i), EC 1.6.4.2, 1.8.1.7
   H(+) + glutathione disulfide(2-) + NADPH <-> NADP(+) + 2 glutathione  (intracellular)
   Genes: RSPO_c03351

4. glutathione:hydrogen-peroxide oxidoreductase (MNXR2828_i), EC 1.11.1.9
   hydrogen peroxide + 2 glutathione <-> glutathione disulfide(2-) + 2 H2O  (intracellular)
   Genes: RSPO_c00825

5. gamma-L-glutamyl-L-cysteine:glycine ligase (ADP-forming) (MNXR2832_i), EC 6.3.2.3
   H(+) + glutathione + ADP + phosphate <-> glycine + ATP + L-gamma-glutamyl-L-cysteinate(1-)  (intracellular)
   Genes: RSPO_c03059

6. L-glutamate:L-cysteine gamma-ligase (ADP-forming) (MNXR32879_i), EC 6.3.2.2
   H(+) + L-gamma-glutamyl-L-cysteinate(1-) + ADP + phosphate <-> ATP + L-cysteine zwitterion + L-glutamate  (intracellular)
   Genes: RSPO_c03060

7. L-cysteinylglycine dipeptidase (MNXR718_i), EC 3.4.11.1, 3.4.11.2, 3.4.11.23, 3.4.13.-, 3.4.13.18, 3.4.13.3
   H2O + L-cysteinylglycine <-> glycine + L-cysteine zwitterion  (intracellular)
   Genes: RSPO_c01310 or RSPO_m00372 or RSPO_c01036

8. R04951 (MNXR15854_i), EC 3.4.11.1, 3.4.11.2, 3.4.11.23, 3.4.13.-
   H2O + R-S-Cysteinylglycine <-> S-alkyl-L-cysteine + glycine  (intracellular)
   Genes: RSPO_c01310 or RSPO_m00372 or RSPO_c01036

9. (5-Glutamyl)-peptide:amino-acid 5-glutamyltransferase (MNXR48635_i), EC 2.3.2.2
   H2O + R-S-Glutathione <-> H(+) + R-S-Cysteinylglycine + L-glutamate  (intracellular)
   Genes: RSPO_c00583 or RSPO_c00954 or RSPO_m00282

10. glutathione gamma-glutamylaminopeptidase (MNXR31648_i), EC 2.3.2.2, 3.4.11.4, 3.4.19.13
   H2O + glutathione <-> L-cysteinylglycine + L-glutamate  (intracellular)
   Genes: RSPO_c00583 or RSPO_c00954 or RSPO_m00282

11. glutathione:L-amino-acid 5-glutamyltransferase (MNXR54737_i), EC 2.3.2.2
   H(+) + an L-amino acid + glutathione <-> 5-L-glutamyl amino acid + L-cysteinylglycine  (intracellular)
   Genes: RSPO_c00583 or RSPO_c00954 or RSPO_m00282

12. RX:glutathione R-transferase (MNXR51629_i), EC 2.5.1.18
   hexyl group + R-S-Glutathione <-> glutathione + RX  (intracellular)
   Genes: RSPO_c00135 or RSPO_c00426 or RSPO_c00782 or RSPO_c01413 or RSPO_c01423 or RSPO_c01831 or RSPO_c02379 or RSPO_c02549 or RSPO_c02754 or RSPO_c03271

13. S-adenosylmethioninamine:spermidine 3-aminopropyltransferase (MNXR4895_i), EC 2.5.1.16, 2.5.1.22
   H(+) + 5'-S-methyl-5'-thioadenosine + spermine(4+) <-> spermidine(3+) + S-adenosylmethioninaminium  (intracellular)
   Genes: RSPO_m00695

14. S-adenosylmethioninamine:putrescine 3-aminopropyltransferase (MNXR4892_i), EC 2.5.1.16
   H(+) + spermidine(3+) + 5'-S-methyl-5'-thioadenosine <-> putrescine + S-adenosylmethioninaminium  (intracellular)
   Genes: RSPO_m00695

15. S-adenosylmethioninamine:cadaverine 3-aminopropyltransferase (MNXR60752_i), EC 2.5.1.16
   H(+) + 5'-S-methyl-5'-thioadenosine + aminopropylcadaverine <-> S-adenosylmethioninaminium + cadaverine  (intracellular)
   Genes: RSPO_m00695